Pathway: Biosynthesis of amino acids - Saliniradius amylolyticus
KEGG pathway salh01230
Organism: Saliniradius amylolyticus (Prokaryotes > Bacteria > other Gammaproteobacteria > Saliniradius)
Genes are placed on KEGG's reference pathway by orthology. The organism may not use every step.
Class: Pathway map

This map presents a modular architecture of the biosynthesis pathways of twenty amino acids, which may be viewed as consisting of the core part and its extensions. The core part is the KEGG module for conversion of three-carbon compounds from glyceraldehyde-3P to pyruvate, together with the pathways around serine and glycine. This KEGG module is the most conserved one in the KEGG MODULE database and is found in almost all the completely sequenced genomes. The extensions are the pathways containing the reaction modules RM001, RM033, RM032, and RM002 for biosynthesis of branched-chain amino acids (left) and basic amino acids (bottom), and the pathways for biosynthesis of histidine and aromatic amino acids (top right). It is interesting to note that the so-called essential amino acids that cannot be synthesized in human and other organisms generally appear in these extensions. Furthermore, the bottom extension of basic amino acids appears to be most divergent containing multiple pathways for lysine biosynthesis and multiple gene sets for arginine biosynthesis.

Valine/isoleucine biosynthesis, pyruvate => valine / 2-oxobutanoate => isoleucine (module M00019, complete in this genome):
Step 1: Pyruvate => (S)-2-Acetolactate. (S)-2-Acetolactate + CO2 <=> 2 Pyruvate (R00226, EC 2.2.1.6). Catalysed by acetolactate synthase I/II/III large subunit: ilvB (HMF8227_02788); acetolactate synthase I/III small subunit: ilvH (HMF8227_02789).
Step 2: (S)-2-Acetolactate <=> 3-Hydroxy-3-methyl-2-oxobutanoic acid (R05071, EC 1.1.1.86). Catalysed by ketol-acid reductoisomerase: ilvC (HMF8227_02962).
Step 3: 3-Hydroxy-3-methyl-2-oxobutanoic acid => (R)-2,3-Dihydroxy-3-methylbutanoate. (R)-2,3-Dihydroxy-3-methylbutanoate + NADP+ <=> 3-Hydroxy-3-methyl-2-oxobutanoic acid + NADPH + H+ (R04440, EC 1.1.1.86). Catalysed by ketol-acid reductoisomerase: ilvC.
Alternative to steps 2-3: (S)-2-Acetolactate => (R)-2,3-Dihydroxy-3-methylbutanoate. (R)-2,3-Dihydroxy-3-methylbutanoate + NADP+ <=> (S)-2-Acetolactate + NADPH + H+ (R04439, EC 1.1.1.86). Catalysed by ketol-acid reductoisomerase: ilvC.
Step 4: (R)-2,3-Dihydroxy-3-methylbutanoate => 3-Methyl-2-oxobutanoic acid. (R)-2,3-Dihydroxy-3-methylbutanoate <=> 3-Methyl-2-oxobutanoic acid + H2O (R04441, EC 4.2.1.9). Catalysed by dihydroxy-acid dehydratase: ilvD (HMF8227_02957).
Step 5: 3-Methyl-2-oxobutanoic acid <=> L-Valine. L-Valine + 2-Oxoglutarate <=> 3-Methyl-2-oxobutanoic acid + L-Glutamate (R01214, EC 2.6.1.42). Catalysed by branched-chain amino acid aminotransferase: ilvE (HMF8227_02857).
Step 6: New starting compound: 2-Oxobutanoate => (S)-2-Aceto-2-hydroxybutanoate. Pyruvate + 2-Oxobutanoate <=> (S)-2-Aceto-2-hydroxybutanoate + CO2 (R08648, EC 2.2.1.6). Catalysed by acetolactate synthase I/II/III large subunit: ilvB; acetolactate synthase I/III small subunit: ilvH.
Step 7: (S)-2-Aceto-2-hydroxybutanoate <=> (R)-3-Hydroxy-3-methyl-2-oxopentanoate (R05069, EC 1.1.1.86). Catalysed by ketol-acid reductoisomerase: ilvC.
Step 8: (R)-3-Hydroxy-3-methyl-2-oxopentanoate => (R)-2,3-Dihydroxy-3-methylpentanoate. (R)-2,3-Dihydroxy-3-methylpentanoate + NADP+ <=> (R)-3-Hydroxy-3-methyl-2-oxopentanoate + NADPH + H+ (R05068, EC 1.1.1.86). Catalysed by ketol-acid reductoisomerase: ilvC.
Step 9: (R)-2,3-Dihydroxy-3-methylpentanoate => (S)-3-Methyl-2-oxopentanoic acid. (R)-2,3-Dihydroxy-3-methylpentanoate <=> (S)-3-Methyl-2-oxopentanoic acid + H2O (R05070, EC 4.2.1.9). Catalysed by dihydroxy-acid dehydratase: ilvD.
Step 10: (S)-3-Methyl-2-oxopentanoic acid <=> L-Isoleucine. L-Isoleucine + 2-Oxoglutarate <=> (S)-3-Methyl-2-oxopentanoic acid + L-Glutamate (R02199, EC 2.6.1.42). Catalysed by branched-chain amino acid aminotransferase: ilvE.

Lysine biosynthesis, succinyl-DAP pathway, aspartate => lysine (module M00016, complete in this genome):
Step 1: L-Aspartate => 4-Phospho-L-aspartate. ATP + L-Aspartate <=> ADP + 4-Phospho-L-aspartate (R00480, EC 2.7.2.4). Catalysed by aspartate kinase: lysC (HMF8227_02649); bifunctional aspartokinase / homoserine dehydrogenase 1: thrA (HMF8227_02436).
Step 2: 4-Phospho-L-aspartate => L-Aspartate 4-semialdehyde. L-Aspartate 4-semialdehyde + Orthophosphate + NADP+ <=> 4-Phospho-L-aspartate + NADPH + H+ (R02291, EC 1.2.1.11). Catalysed by aspartate-semialdehyde dehydrogenase: HMF8227_01954.
Step 3: L-Aspartate 4-semialdehyde => (2S,4S)-4-Hydroxy-2,3,4,5-tetrahydrodipicolinate. L-Aspartate 4-semialdehyde + Pyruvate <=> (2S,4S)-4-Hydroxy-2,3,4,5-tetrahydrodipicolinate + H2O (R10147, EC 4.3.3.7). Catalysed by 4-hydroxy-tetrahydrodipicolinate synthase: dapA (HMF8227_01393).
Step 4: (2S,4S)-4-Hydroxy-2,3,4,5-tetrahydrodipicolinate => 2,3,4,5-Tetrahydrodipicolinate. 2,3,4,5-Tetrahydrodipicolinate + NAD+ + H2O <=> (2S,4S)-4-Hydroxy-2,3,4,5-tetrahydrodipicolinate + NADH + H+ (R04198, EC 1.17.1.8). Catalysed by 4-hydroxy-tetrahydrodipicolinate reductase: dapB (HMF8227_01804). Alternatively: 2,3,4,5-Tetrahydrodipicolinate + NADP+ + H2O <=> (2S,4S)-4-Hydroxy-2,3,4,5-tetrahydrodipicolinate + NADPH + H+ (R04199, EC 1.17.1.8). Catalysed by 4-hydroxy-tetrahydrodipicolinate reductase: dapB.
Step 5: 2,3,4,5-Tetrahydrodipicolinate => N-Succinyl-2-L-amino-6-oxoheptanedioate. Succinyl-CoA + 2,3,4,5-Tetrahydrodipicolinate + H2O <=> CoA + N-Succinyl-2-L-amino-6-oxoheptanedioate (R04365, EC 2.3.1.117). Catalysed by 2,3,4,5-tetrahydropyridine-2,6-dicarboxylate N-succinyltransferase: dapD (HMF8227_02157).
Step 6: N-Succinyl-2-L-amino-6-oxoheptanedioate => N-Succinyl-LL-2,6-diaminoheptanedioate. N-Succinyl-LL-2,6-diaminoheptanedioate + 2-Oxoglutarate <=> N-Succinyl-2-L-amino-6-oxoheptanedioate + L-Glutamate (R04475, EC 2.6.1.17). Catalysed by acetylornithine/N-succinyldiaminopimelate aminotransferase: argD (HMF8227_02721).
Step 7: N-Succinyl-LL-2,6-diaminoheptanedioate => LL-2,6-Diaminoheptanedioate. N-Succinyl-LL-2,6-diaminoheptanedioate + H2O <=> Succinate + LL-2,6-Diaminoheptanedioate (R02734, EC 3.5.1.18). Catalysed by succinyl-diaminopimelate desuccinylase: dapE (HMF8227_01646), HMF8227_02227.
Step 8: LL-2,6-Diaminoheptanedioate <=> meso-2,6-Diaminoheptanedioate (R02735, EC 5.1.1.7). Catalysed by diaminopimelate epimerase: dapF (HMF8227_02923).
Step 9: meso-2,6-Diaminoheptanedioate => L-Lysine. meso-2,6-Diaminoheptanedioate <=> L-Lysine + CO2 (R00451, EC 4.1.1.20). Catalysed by diaminopimelate decarboxylase: lysA (HMF8227_02924).

Histidine biosynthesis, PRPP => histidine (module M00026, complete in this genome):
Step 1: 5-Phospho-alpha-D-ribose 1-diphosphate => 1-(5-Phospho-D-ribosyl)-ATP. 1-(5-Phospho-D-ribosyl)-ATP + Diphosphate <=> ATP + 5-Phospho-alpha-D-ribose 1-diphosphate (R01071, EC 2.4.2.17). Catalysed by ATP phosphoribosyltransferase: hisG (HMF8227_00974).
Step 2: 1-(5-Phospho-D-ribosyl)-ATP => Phosphoribosyl-AMP. 1-(5-Phospho-D-ribosyl)-ATP + H2O <=> Phosphoribosyl-AMP + Diphosphate (R04035, EC 3.6.1.31). Catalysed by phosphoribosyl-AMP cyclohydrolase / phosphoribosyl-ATP pyrophosphohydrolase: HMF8227_00967.
Step 3: Phosphoribosyl-AMP => 5-(5-Phospho-D-ribosylaminoformimino)-1-(5-phosphoribosyl)-imidazole-4-carboxamide. Phosphoribosyl-AMP + H2O <=> 5-(5-Phospho-D-ribosylaminoformimino)-1-(5-phosphoribosyl)-imidazole-4-carboxamide (R04037, EC 3.5.4.19). Catalysed by phosphoribosyl-AMP cyclohydrolase / phosphoribosyl-ATP pyrophosphohydrolase: HMF8227_00967.
Step 4: 5-(5-Phospho-D-ribosylaminoformimino)-1-(5-phosphoribosyl)-imidazole-4-carboxamide <=> N-(5'-Phospho-D-1'-ribulosylformimino)-5-amino-1-(5''-phospho-D-ribosyl)-4-imidazolecarboxamide (R04640, EC 5.3.1.16). Catalysed by phosphoribosylformimino-5-aminoimidazole carboxamide ribotide isomerase: hisA (HMF8227_00969).
Step 5: N-(5'-Phospho-D-1'-ribulosylformimino)-5-amino-1-(5''-phospho-D-ribosyl)-4-imidazolecarboxamide => D-erythro-1-(Imidazol-4-yl)glycerol 3-phosphate. N-(5'-Phospho-D-1'-ribulosylformimino)-5-amino-1-(5''-phospho-D-ribosyl)-4-imidazolecarboxamide + L-Glutamine <=> D-erythro-1-(Imidazol-4-yl)glycerol 3-phosphate + 1-(5'-Phosphoribosyl)-5-amino-4-imidazolecarboxamide + L-Glutamate (R04558, EC 4.3.2.10). Catalysed by imidazole glycerol-phosphate synthase subunit HisF: hisF (HMF8227_00968); imidazole glycerol-phosphate synthase subunit HisH: hisH (HMF8227_00970).
Step 6: D-erythro-1-(Imidazol-4-yl)glycerol 3-phosphate => 3-(Imidazol-4-yl)-2-oxopropyl phosphate. D-erythro-1-(Imidazol-4-yl)glycerol 3-phosphate <=> 3-(Imidazol-4-yl)-2-oxopropyl phosphate + H2O (R03457, EC 4.2.1.19). Catalysed by imidazoleglycerol-phosphate dehydratase / histidinol-phosphatase: hisB (HMF8227_00971).
Step 7: 3-(Imidazol-4-yl)-2-oxopropyl phosphate => L-Histidinol phosphate. L-Histidinol phosphate + 2-Oxoglutarate <=> 3-(Imidazol-4-yl)-2-oxopropyl phosphate + L-Glutamate (R03243, EC 2.6.1.9). Catalysed by histidinol-phosphate aminotransferase: hisC (HMF8227_00972).
Step 8: L-Histidinol phosphate => L-Histidinol. L-Histidinol phosphate + H2O <=> L-Histidinol + Orthophosphate (R03013, EC 3.1.3.15). Catalysed by imidazoleglycerol-phosphate dehydratase / histidinol-phosphatase: hisB.
Step 9: L-Histidinol => L-Histidinal. L-Histidinol + NAD+ <=> L-Histidinal + NADH + H+ (R03012, EC 1.1.1.23). Catalysed by histidinol dehydrogenase: hisD (HMF8227_00973).
Step 10: L-Histidinal => L-Histidine. L-Histidinal + H2O + NAD+ <=> L-Histidine + NADH + H+ (R01163, EC 1.1.1.23). Catalysed by histidinol dehydrogenase: hisD.

Shikimate pathway, phosphoenolpyruvate + erythrose-4P => chorismate (module M00022, complete in this genome):
Step 1: Phosphoenolpyruvate + D-Erythrose 4-phosphate => 2-Dehydro-3-deoxy-D-arabino-heptonate 7-phosphate. Phosphoenolpyruvate + D-Erythrose 4-phosphate + H2O <=> 2-Dehydro-3-deoxy-D-arabino-heptonate 7-phosphate + Orthophosphate (R01826, EC 2.5.1.54). Catalysed by 3-deoxy-7-phosphoheptulonate synthase: aroF (HMF8227_01341), HMF8227_01880.
Step 2: 2-Dehydro-3-deoxy-D-arabino-heptonate 7-phosphate => 3-Dehydroquinate. 2-Dehydro-3-deoxy-D-arabino-heptonate 7-phosphate <=> 3-Dehydroquinate + Orthophosphate (R03083, EC 4.2.3.4). Catalysed by 3-dehydroquinate synthase: aroB (HMF8227_02748).
Step 3: 3-Dehydroquinate => 3-Dehydroshikimate. 3-Dehydroquinate <=> 3-Dehydroshikimate + H2O (R03084, EC 4.2.1.10). Catalysed by 3-dehydroquinate dehydratase II: aroQ (HMF8227_02845).
Step 4: 3-Dehydroshikimate => Shikimate. Shikimate + NADP+ <=> 3-Dehydroshikimate + NADPH + H+ (R02413, EC 1.1.1.25). Catalysed by shikimate dehydrogenase: aroE (HMF8227_00031).
Step 5: Shikimate => Shikimate 3-phosphate. ATP + Shikimate <=> ADP + Shikimate 3-phosphate (R02412, EC 2.7.1.71). Catalysed by shikimate kinase: aroK (HMF8227_02749).
Step 6: Shikimate 3-phosphate => 5-O-(1-Carboxyvinyl)-3-phosphoshikimate. Phosphoenolpyruvate + Shikimate 3-phosphate <=> Orthophosphate + 5-O-(1-Carboxyvinyl)-3-phosphoshikimate (R03460, EC 2.5.1.19). Catalysed by 3-phosphoshikimate 1-carboxyvinyltransferase: aroA (HMF8227_01566).
Step 7: 5-O-(1-Carboxyvinyl)-3-phosphoshikimate => Chorismate. 5-O-(1-Carboxyvinyl)-3-phosphoshikimate <=> Chorismate + Orthophosphate (R01714, EC 4.2.3.5). Catalysed by chorismate synthase: aroC (HMF8227_01966).

Tryptophan biosynthesis, chorismate => tryptophan (module M00023, complete in this genome):
Step 1: Chorismate => Anthranilate. Chorismate + Ammonia <=> Anthranilate + Pyruvate + H2O (R00985, EC 4.1.3.27). Catalysed by anthranilate synthase component I: trpE (HMF8227_01241); anthranilate synthase component II: trpG (HMF8227_01240). Alternatively: Chorismate + L-Glutamine <=> Anthranilate + Pyruvate + L-Glutamate (R00986, EC 4.1.3.27). Catalysed by anthranilate synthase component I: trpE; anthranilate synthase component II: trpG.
Step 2: Anthranilate => N-(5-Phospho-D-ribosyl)anthranilate. N-(5-Phospho-D-ribosyl)anthranilate + Diphosphate <=> Anthranilate + 5-Phospho-alpha-D-ribose 1-diphosphate (R01073, EC 2.4.2.18). Catalysed by anthranilate phosphoribosyltransferase: trpD (HMF8227_01239).
Step 3: N-(5-Phospho-D-ribosyl)anthranilate <=> 1-(2-Carboxyphenylamino)-1-deoxy-D-ribulose 5-phosphate (R03509, EC 5.3.1.24). Catalysed by indole-3-glycerol phosphate synthase / phosphoribosylanthranilate isomerase: HMF8227_01238.
Step 4: 1-(2-Carboxyphenylamino)-1-deoxy-D-ribulose 5-phosphate => Indoleglycerol phosphate. 1-(2-Carboxyphenylamino)-1-deoxy-D-ribulose 5-phosphate <=> Indoleglycerol phosphate + CO2 + H2O (R03508, EC 4.1.1.48). Catalysed by indole-3-glycerol phosphate synthase / phosphoribosylanthranilate isomerase: HMF8227_01238.
Step 5: Indoleglycerol phosphate => L-Tryptophan. L-Serine + Indoleglycerol phosphate <=> L-Tryptophan + D-Glyceraldehyde 3-phosphate + H2O (R02722, EC 4.2.1.20). Catalysed by tryptophan synthase alpha chain: trpA (HMF8227_01236); tryptophan synthase beta chain: trpB (HMF8227_01237).

Glycolysis, core module involving three-carbon compounds (module M00002, complete in this genome):
Step 1: Glycerone phosphate <=> D-Glyceraldehyde 3-phosphate. D-Glyceraldehyde 3-phosphate <=> Glycerone phosphate (R01015, EC 5.3.1.1). Catalysed by triosephosphate isomerase (TIM): tpiA (HMF8227_01033).
Step 2: D-Glyceraldehyde 3-phosphate <=> 3-Phospho-D-glyceroyl phosphate. D-Glyceraldehyde 3-phosphate + Orthophosphate + NAD+ <=> 3-Phospho-D-glyceroyl phosphate + NADH + H+ (R01061, EC 1.2.1.12). Catalysed by glyceraldehyde 3-phosphate dehydrogenase (phosphorylating): gapA (HMF8227_01684), HMF8227_01690.
Step 3: 3-Phospho-D-glyceroyl phosphate <=> 3-Phospho-D-glycerate. ATP + 3-Phospho-D-glycerate <=> ADP + 3-Phospho-D-glyceroyl phosphate (R01512, EC 2.7.2.3). Catalysed by phosphoglycerate kinase: HMF8227_00623.
Step 4: 3-Phospho-D-glycerate <=> 2-Phospho-D-glycerate. 2-Phospho-D-glycerate <=> 3-Phospho-D-glycerate (R01518, EC 5.4.2.12). Catalysed by 2,3-bisphosphoglycerate-independent phosphoglycerate mutase: gpmI (HMF8227_02773).
Step 5: 2-Phospho-D-glycerate <=> Phosphoenolpyruvate. 2-Phospho-D-glycerate <=> Phosphoenolpyruvate + H2O (R00658, EC 4.2.1.11). Catalysed by enolase 1/2/3: HMF8227_02072.
Step 6: Phosphoenolpyruvate => Pyruvate. ATP + Pyruvate <=> ADP + Phosphoenolpyruvate (R00200, EC 2.7.1.40). Catalysed by pyruvate kinase: HMF8227_01670.

Threonine biosynthesis, aspartate => homoserine => threonine (module M00018, complete in this genome):
Step 1: L-Aspartate => 4-Phospho-L-aspartate. Reaction R00480 (lysC, thrA), as in step 1 of module M00016.
Step 2: 4-Phospho-L-aspartate => L-Aspartate 4-semialdehyde. Reaction R02291 (HMF8227_01954), as in step 2 of module M00016.
Step 3: L-Aspartate 4-semialdehyde => L-Homoserine. L-Homoserine + NAD+ <=> L-Aspartate 4-semialdehyde + NADH + H+ (R01773, EC 1.1.1.3). Catalysed by bifunctional aspartokinase / homoserine dehydrogenase 1: thrA. Alternatively: L-Homoserine + NADP+ <=> L-Aspartate 4-semialdehyde + NADPH + H+ (R01775, EC 1.1.1.3). Catalysed by bifunctional aspartokinase / homoserine dehydrogenase 1: thrA.
Step 4: L-Homoserine => O-Phospho-L-homoserine. ATP + L-Homoserine <=> ADP + O-Phospho-L-homoserine (R01771, EC 2.7.1.39). Catalysed by homoserine kinase: HMF8227_02435.
Step 5: O-Phospho-L-homoserine => L-Threonine. O-Phospho-L-homoserine + H2O <=> L-Threonine + Orthophosphate (R01466, EC 4.2.3.1). Catalysed by threonine synthase: thrC (HMF8227_02434).

Ornithine biosynthesis, glutamate => ornithine (module M00028, complete in this genome):
Step 1: L-Glutamate => N-Acetyl-L-glutamate. Acetyl-CoA + L-Glutamate <=> CoA + N-Acetyl-L-glutamate (R00259, EC 2.3.1.1). Catalysed by argininosuccinate lyase / amino-acid N-acetyltransferase: argH (HMF8227_02756).
Step 2: N-Acetyl-L-glutamate => N-Acetyl-L-glutamate 5-phosphate. ATP + N-Acetyl-L-glutamate <=> ADP + N-Acetyl-L-glutamate 5-phosphate (R02649, EC 2.7.2.8). Catalysed by acetylglutamate kinase: argB (HMF8227_02759).
Step 3: N-Acetyl-L-glutamate 5-phosphate => N-Acetyl-L-glutamate 5-semialdehyde. N-Acetyl-L-glutamate 5-semialdehyde + Orthophosphate + NADP+ <=> N-Acetyl-L-glutamate 5-phosphate + NADPH + H+ (R03443, EC 1.2.1.38). Catalysed by N-acetyl-gamma-glutamyl-phosphate reductase: argC (HMF8227_02760).
Step 4: N-Acetyl-L-glutamate 5-semialdehyde => N-Acetylornithine. N-Acetylornithine + 2-Oxoglutarate <=> N-Acetyl-L-glutamate 5-semialdehyde + L-Glutamate (R02283, EC 2.6.1.11). Catalysed by acetylornithine/N-succinyldiaminopimelate aminotransferase: argD.
Step 5: N-Acetylornithine => L-Ornithine. N-Acetylornithine + H2O <=> Acetate + L-Ornithine (R00669, EC 3.5.1.16). Catalysed by acetylornithine deacetylase: argE (HMF8227_02761).

Pentose phosphate pathway, non-oxidative phase, fructose-6P => ribose-5P (module M00007, complete in this genome):
Step 1: D-Fructose 6-phosphate + D-Glyceraldehyde 3-phosphate <=> D-Erythrose 4-phosphate + D-Xylulose 5-phosphate (R01067, EC 2.2.1.1). Catalysed by transketolase: tktA (HMF8227_00621).
Step 2: D-Erythrose 4-phosphate + D-Fructose 6-phosphate <=> Sedoheptulose 7-phosphate + D-Glyceraldehyde 3-phosphate. Sedoheptulose 7-phosphate + D-Glyceraldehyde 3-phosphate <=> D-Erythrose 4-phosphate + D-Fructose 6-phosphate (R08575, EC 2.2.1.2). Catalysed by transaldolase: talA (HMF8227_02430).
Step 3: Sedoheptulose 7-phosphate + D-Glyceraldehyde 3-phosphate <=> D-Ribose 5-phosphate + D-Xylulose 5-phosphate (R01641, EC 2.2.1.1). Catalysed by transketolase: tktA.
Step 4: D-Xylulose 5-phosphate <=> D-Ribulose 5-phosphate. D-Ribulose 5-phosphate <=> D-Xylulose 5-phosphate (R01529, EC 5.1.3.1). Catalysed by ribulose-phosphate 3-epimerase: HMF8227_02742.
Step 5: D-Ribulose 5-phosphate <=> D-Ribose 5-phosphate. D-Ribose 5-phosphate <=> D-Ribulose 5-phosphate (R01056, EC 5.3.1.6). Catalysed by ribose 5-phosphate isomerase A: rpiA (HMF8227_00629).

Citrate cycle, first carbon oxidation, oxaloacetate => 2-oxoglutarate (module M00010, complete in this genome):
Step 1: Oxaloacetate + Acetyl-CoA => Citrate. Citrate + CoA <=> Acetyl-CoA + H2O + Oxaloacetate (R00351, EC 2.3.3.1, 2.3.3.5). Catalysed by citrate synthase: gltA (HMF8227_01277); 2-methylcitrate synthase: prpC (HMF8227_00162).
Step 2: Citrate => Isocitrate. Citrate <=> cis-Aconitate + H2O (R01325, EC 4.2.1.3). Catalysed by aconitate hydratase: HMF8227_00615; aconitate hydratase 2 / 2-methylisocitrate dehydratase: acnB (HMF8227_02441). Then: Isocitrate <=> cis-Aconitate + H2O (R01900, EC 4.2.1.3). Catalysed by aconitate hydratase: HMF8227_00615; aconitate hydratase 2 / 2-methylisocitrate dehydratase: acnB. Alternatively: Citrate <=> Isocitrate (R01324, EC 4.2.1.3). Catalysed by aconitate hydratase: HMF8227_00615; aconitate hydratase 2 / 2-methylisocitrate dehydratase: acnB.
Step 3: Isocitrate => 2-Oxoglutarate. Isocitrate + NADP+ <=> Oxalosuccinate + NADPH + H+ (R01899, EC 1.1.1.42). Catalysed by isocitrate dehydrogenase: HMF8227_01617. Then: Oxalosuccinate <=> 2-Oxoglutarate + CO2 (R00268, EC 1.1.1.42). Catalysed by isocitrate dehydrogenase: HMF8227_01617. Alternatively: Isocitrate + NADP+ <=> 2-Oxoglutarate + CO2 + NADPH + H+ (R00267, EC 1.1.1.42). Catalysed by isocitrate dehydrogenase: HMF8227_01617. Alternatively: Isocitrate + NAD+ <=> 2-Oxoglutarate + CO2 + NADH + H+ (R00709, EC 1.1.1.41). Catalysed by isocitrate dehydrogenase (NAD+): idh3 (HMF8227_02174).

Serine biosynthesis, glycerate-3P => serine (module M00020, complete in this genome):
Step 1: 3-Phospho-D-glycerate <=> 3-Phosphonooxypyruvate. 3-Phospho-D-glycerate + NAD+ <=> 3-Phosphonooxypyruvate + NADH + H+ (R01513, EC 1.1.1.95). Catalysed by D-3-phosphoglycerate dehydrogenase / 2-oxoglutarate reductase: serA (HMF8227_00628).
Step 2: 3-Phosphonooxypyruvate <=> O-Phospho-L-serine. O-Phospho-L-serine + 2-Oxoglutarate <=> 3-Phosphonooxypyruvate + L-Glutamate (R04173, EC 2.6.1.52). Catalysed by phosphoserine aminotransferase: serC (HMF8227_01567).
Step 3: O-Phospho-L-serine => L-Serine. O-Phospho-L-serine + H2O <=> L-Serine + Orthophosphate (R00582, EC 3.1.3.3). Catalysed by phosphoserine phosphatase: serB (HMF8227_00912).

Proline biosynthesis, glutamate => proline (module M00015, complete in this genome):
Step 1: L-Glutamate => L-Glutamyl 5-phosphate. ATP + L-Glutamate <=> ADP + L-Glutamyl 5-phosphate (R00239, EC 2.7.2.11). Catalysed by glutamate 5-kinase: proB (HMF8227_00760), HMF8227_02966.
Step 2: L-Glutamyl 5-phosphate => L-Glutamate 5-semialdehyde. L-Glutamate 5-semialdehyde + Orthophosphate + NADP+ <=> L-Glutamyl 5-phosphate + NADPH + H+ (R03313, EC 1.2.1.41). Catalysed by glutamate-5-semialdehyde dehydrogenase: proA (HMF8227_02965).
Step 3: L-Glutamate 5-semialdehyde => (S)-1-Pyrroline-5-carboxylate. L-Glutamate 5-semialdehyde <=> (S)-1-Pyrroline-5-carboxylate + H2O (R03314). Non-enzymatic.
Step 4: (S)-1-Pyrroline-5-carboxylate => L-Proline. L-Proline + NADP+ <=> (S)-1-Pyrroline-5-carboxylate + NADPH + H+ (R01251, EC 1.5.1.2). Catalysed by pyrroline-5-carboxylate reductase: proC (HMF8227_02424).

Arginine biosynthesis, ornithine => arginine (module M00844, complete in this genome):
Step 1: Carbamoyl phosphate + L-Ornithine => L-Citrulline. Carbamoyl phosphate + L-Ornithine <=> Orthophosphate + L-Citrulline (R01398, EC 2.1.3.3). Catalysed by ornithine carbamoyltransferase: argF (HMF8227_02758).
Step 2: L-Citrulline + L-Aspartate => N-(L-Arginino)succinate. ATP + L-Citrulline + L-Aspartate <=> AMP + Diphosphate + N-(L-Arginino)succinate (R01954, EC 6.3.4.5). Catalysed by argininosuccinate synthase: argG (HMF8227_02757).
Step 3: N-(L-Arginino)succinate => L-Arginine + Fumarate. N-(L-Arginino)succinate <=> Fumarate + L-Arginine (R01086, EC 4.3.2.1). Catalysed by argininosuccinate lyase / amino-acid N-acetyltransferase: argH.

Cysteine biosynthesis, serine => cysteine (module M00021, complete in this genome):
Step 1: L-Serine => O-Acetyl-L-serine. L-Serine + Acetyl-CoA <=> O-Acetyl-L-serine + CoA (R00586, EC 2.3.1.30). Catalysed by serine O-acetyltransferase: cysE (HMF8227_02279).
Step 2: O-Acetyl-L-serine + Hydrogen sulfide => L-Cysteine. O-Acetyl-L-serine + Hydrogen sulfide <=> L-Cysteine + Acetate (R00897, EC 2.5.1.47). Catalysed by cysteine synthase: cysK (HMF8227_01693), HMF8227_01769.

Methionine biosynthesis, aspartate => homoserine => methionine (module M00017, partly present):
Step 1: L-Aspartate => 4-Phospho-L-aspartate. Reaction R00480 (lysC, thrA), as in step 1 of module M00016.
Step 2: 4-Phospho-L-aspartate => L-Aspartate 4-semialdehyde. Reaction R02291 (HMF8227_01954), as in step 2 of module M00016.
Step 3: L-Aspartate 4-semialdehyde => L-Homoserine. Reaction R01773 (thrA), as in step 3 of module M00018. Alternatively: Reaction R01775 (thrA), as in step 3 of module M00018.
Step 4: L-Homoserine => O-Succinyl-L-homoserine. Succinyl-CoA + L-Homoserine <=> CoA + O-Succinyl-L-homoserine (R01777, EC 2.3.1.46). Catalysed by homoserine O-acetyltransferase/O-succinyltransferase: metX (HMF8227_01303); homoserine O-succinyltransferase/O-acetyltransferase: metA (HMF8227_02067).
Step 5: O-Succinyl-L-homoserine => L-Cystathionine. Reaction R03260. No gene is listed for this step.
Step 6: From the product of step 3: L-Homoserine => O-Phospho-L-homoserine. Reaction R01771 (HMF8227_02435), as in step 4 of module M00018.
Step 7: O-Phospho-L-homoserine => L-Cystathionine. Reaction R13363. No gene is listed for this step.
Step 8: L-Cystathionine => L-Homocysteine. L-Cystathionine + H2O <=> L-Homocysteine + Ammonia + Pyruvate (R01286, EC 4.4.1.13). Catalysed by cysteine-S-conjugate beta-lyase: patB (HMF8227_00388).
Step 9: L-Homocysteine => L-Methionine. 5-Methyltetrahydrofolate + L-Homocysteine <=> Tetrahydrofolate + L-Methionine (R00946, EC 2.1.1.13). Catalysed by 5-methyltetrahydrofolate--homocysteine methyltransferase: metH (HMF8227_02065). Alternatively: 5-Methyltetrahydropteroyltri-L-glutamate + L-Homocysteine <=> Tetrahydropteroyltri-L-glutamate + L-Methionine (R04405, EC 2.1.1.14). Catalysed by 5-methyltetrahydropteroyltriglutamate--homocysteine methyltransferase: metE (HMF8227_02631).

Phenylalanine biosynthesis, chorismate => phenylpyruvate => phenylalanine (module M00024, partly present):
Step 1: Chorismate <=> Prephenate (R01715, EC 5.4.99.5). Catalysed by chorismate mutase / prephenate dehydratase: tyrA (HMF8227_01876); chorismate mutase / prephenate dehydrogenase: pheA (HMF8227_01879).
Step 2: Prephenate => Phenylpyruvate. Prephenate <=> Phenylpyruvate + H2O + CO2 (R01373, EC 4.2.1.51). Catalysed by chorismate mutase / prephenate dehydratase: tyrA.
Step 3: Phenylpyruvate => L-Phenylalanine. L-Phenylalanine + 2-Oxoglutarate <=> Phenylpyruvate + L-Glutamate (R00694, EC 2.6.1.1, 2.6.1.9). Catalysed by aspartate aminotransferase: aspC (HMF8227_01119); histidinol-phosphate aminotransferase: hisC.

Tyrosine biosynthesis, chorismate => HPP => tyrosine (module M00025, partly present):
Step 1: Chorismate => Prephenate. Reaction R01715 (tyrA, pheA), as in step 1 of module M00024.
Step 2: Prephenate => 3-(4-Hydroxyphenyl)pyruvate. Prephenate + NAD+ <=> 3-(4-Hydroxyphenyl)pyruvate + CO2 + NADH + H+ (R01728, EC 1.3.1.12). Catalysed by chorismate mutase / prephenate dehydrogenase: pheA.
Step 3: 3-(4-Hydroxyphenyl)pyruvate => L-Tyrosine. L-Tyrosine + 2-Oxoglutarate <=> 3-(4-Hydroxyphenyl)pyruvate + L-Glutamate (R00734, EC 2.6.1.1, 2.6.1.9). Catalysed by aspartate aminotransferase: aspC; histidinol-phosphate aminotransferase: hisC.

Isoleucine biosynthesis, pyruvate => 2-oxobutanoate (module M00535, partly present):
Step 1: Pyruvate => (R)-2-Methylmalate. Reaction R07399. No gene is listed for this step.
Step 2: (R)-2-Methylmalate => 2-Methylmaleate. (R)-2-Methylmalate <=> 2-Methylmaleate + H2O (R03896, EC 4.2.1.35). Catalysed by 3-isopropylmalate/(R)-2-methylmalate dehydratase large subunit: leuC (HMF8227_00791); 3-isopropylmalate/(R)-2-methylmalate dehydratase small subunit: leuD (HMF8227_00790).
Step 3: 2-Methylmaleate => D-erythro-3-Methylmalate. 2-Methylmaleate + H2O <=> D-erythro-3-Methylmalate (R03898, EC 4.2.1.35). Catalysed by 3-isopropylmalate/(R)-2-methylmalate dehydratase large subunit: leuC; 3-isopropylmalate/(R)-2-methylmalate dehydratase small subunit: leuD.
Step 4: D-erythro-3-Methylmalate => 2-Oxobutanoate. 2-Oxobutanoate + CO2 + NADH + H+ <=> D-erythro-3-Methylmalate + NAD+ (R00994, EC 1.1.1.85). Catalysed by 3-isopropylmalate dehydrogenase: leuB (HMF8227_00792).

Further reactions:
N-Acetyl-L-citrulline => L-Citrulline. N-Acetyl-L-citrulline + H2O <=> Acetate + L-Citrulline (R09107, EC 3.5.1.16). Catalysed by acetylornithine deacetylase: argE.
L-Threonine => 2-Oxobutanoate. L-Threonine <=> 2-Oxobutanoate + Ammonia (R00996, EC 4.3.1.19). Catalysed by threonine dehydratase: ilvA (HMF8227_00499), HMF8227_02956.
L-Methionine => S-Adenosyl-L-methionine. Orthophosphate + Diphosphate + S-Adenosyl-L-methionine <=> ATP + L-Methionine + H2O (R00177, EC 2.5.1.6). Catalysed by S-adenosylmethionine synthetase: metK (HMF8227_00620), HMF8227_02085.
S-Adenosyl-L-homocysteine => S-Ribosyl-L-homocysteine. S-Adenosyl-L-homocysteine + H2O <=> S-Ribosyl-L-homocysteine + Adenine (R00194, EC 3.2.2.9). Catalysed by adenosylhomocysteine nucleosidase: mtnN (HMF8227_02529).
D-Fructose 6-phosphate <=> D-Fructose 1,6-bisphosphate. ATP + D-Fructose 6-phosphate <=> ADP + D-Fructose 1,6-bisphosphate (R00756, EC 2.7.1.11). Catalysed by 6-phosphofructokinase 1: pfkA (HMF8227_01587).
D-Fructose 1,6-bisphosphate <=> D-Glyceraldehyde 3-phosphate. D-Fructose 1,6-bisphosphate <=> Glycerone phosphate + D-Glyceraldehyde 3-phosphate (R01068, EC 4.1.2.13). Catalysed by fructose-bisphosphate aldolase, class I: aldO (HMF8227_00624).
L-Arogenate => L-Phenylalanine. L-Arogenate <=> L-Phenylalanine + H2O + CO2 (R00691, EC 4.2.1.51). Catalysed by chorismate mutase / prephenate dehydratase: tyrA.
D-Ribose 5-phosphate => 5-Phospho-alpha-D-ribose 1-diphosphate. ATP + D-Ribose 5-phosphate <=> AMP + 5-Phospho-alpha-D-ribose 1-diphosphate (R01049, EC 2.7.6.1). Catalysed by ribose-phosphate pyrophosphokinase: prpS (HMF8227_01008).
3-Methyl-2-oxobutanoic acid => alpha-Isopropylmalate. alpha-Isopropylmalate + CoA <=> Acetyl-CoA + 3-Methyl-2-oxobutanoic acid + H2O (R01213, EC 2.3.3.13). Catalysed by 2-isopropylmalate synthase: leuA (HMF8227_00793).
alpha-Isopropylmalate => (2R,3S)-3-Isopropylmalate. (2R,3S)-3-Isopropylmalate <=> alpha-Isopropylmalate (R10170, EC 4.2.1.33). Catalysed by 3-isopropylmalate/(R)-2-methylmalate dehydratase large subunit: leuC; 3-isopropylmalate/(R)-2-methylmalate dehydratase small subunit: leuD.
(2R,3S)-3-Isopropylmalate => 4-Methyl-2-oxopentanoate. (2R,3S)-3-Isopropylmalate + NAD+ <=> 4-Methyl-2-oxopentanoate + CO2 + NADH + H+ (R10052, EC 1.1.1.85). Catalysed by 3-isopropylmalate dehydrogenase: leuB.
L-Aspartate <=> Oxaloacetate. L-Aspartate + 2-Oxoglutarate <=> Oxaloacetate + L-Glutamate (R00355, EC 2.6.1.1). Catalysed by aspartate aminotransferase: aspC.
L-Aspartate => L-Asparagine. ATP + L-Aspartate + L-Glutamine + H2O <=> AMP + Diphosphate + L-Asparagine + L-Glutamate (R00578, EC 6.3.5.4). Catalysed by asparagine synthase (glutamine-hydrolysing): asnB (HMF8227_01044), HMF8227_02303.
L-Glutamate => L-Glutamine. ATP + L-Glutamate + Ammonia <=> ADP + Orthophosphate + L-Glutamine (R00253, EC 6.3.1.2). Catalysed by glutamine synthetase: glnA (HMF8227_00143).
L-Glutamine => L-Glutamate. 2 L-Glutamate + NADP+ <=> L-Glutamine + 2-Oxoglutarate + NADPH + H+ (R00114, EC 1.4.1.13). Catalysed by glutamate synthase (NADPH) large chain: gltB (HMF8227_02523); glutamate synthase (NADPH) small chain: gltD (HMF8227_02524).
Glycine <=> L-Serine. 5,10-Methylenetetrahydrofolate + Glycine + H2O <=> Tetrahydrofolate + L-Serine (R00945, EC 2.1.2.1). Catalysed by glycine hydroxymethyltransferase: glyA (HMF8227_00923).
L-Serine => Pyruvate. L-Serine <=> Pyruvate + Ammonia (R00220, EC 4.3.1.17, 4.3.1.19). Catalysed by L-serine dehydratase: sdaA (HMF8227_01784); threonine dehydratase: ilvA, HMF8227_02956.
2-Oxoglutarate <=> L-Glutamate. L-Alanine + 2-Oxoglutarate <=> Pyruvate + L-Glutamate (R00258, EC 2.6.1.2). Catalysed by alanine-synthesizing transaminase: alaA (HMF8227_01577).
(S)-1-Pyrroline-5-carboxylate => L-Proline. L-Proline + NAD+ <=> (S)-1-Pyrroline-5-carboxylate + NADH + H+ (R01248, EC 1.5.1.2). Catalysed by pyrroline-5-carboxylate reductase: proC.
O-Phospho-L-serine => L-Cysteine. O-Phospho-L-serine + Hydrogen sulfide <=> L-Cysteine + Orthophosphate (R07274, EC 2.5.1.47). Catalysed by cysteine synthase: cysK, HMF8227_01769.
L-Phenylalanine => L-Tyrosine. Tetrahydrobiopterin + L-Phenylalanine + Oxygen <=> Dihydrobiopterin + L-Tyrosine + H2O (R01795, EC 1.14.16.1). Catalysed by phenylalanine-4-hydroxylase: phhA (HMF8227_00842).
L-Histidinol => L-Histidine. L-Histidinol + 2 NAD+ + H2O <=> L-Histidine + 2 NADH + 2 H+ (R01158, EC 1.1.1.23). Catalysed by histidinol dehydrogenase: hisD.
L-Leucine <=> 4-Methyl-2-oxopentanoate. L-Leucine + 2-Oxoglutarate <=> 4-Methyl-2-oxopentanoate + L-Glutamate (R01090, EC 2.6.1.42). Catalysed by branched-chain amino acid aminotransferase: ilvE.

Modules complete in this genome:
Valine/isoleucine biosynthesis, pyruvate => valine / 2-oxobutanoate => isoleucine (M00019)
Serine biosynthesis, glycerate-3P => serine (M00020)
Cysteine biosynthesis, serine => cysteine (M00021)
Shikimate pathway, phosphoenolpyruvate + erythrose-4P => chorismate (M00022)
Tryptophan biosynthesis, chorismate => tryptophan (M00023)
Histidine biosynthesis, PRPP => histidine (M00026)
Ornithine biosynthesis, glutamate => ornithine (M00028)
Citrate cycle, first carbon oxidation, oxaloacetate => 2-oxoglutarate (M00010)
Glycolysis, core module involving three-carbon compounds (M00002)
PRPP biosynthesis, ribose-5P => PRPP (M00005)
Pentose phosphate pathway, non-oxidative phase, fructose-6P => ribose-5P (M00007)
Proline biosynthesis, glutamate => proline (M00015)
Lysine biosynthesis, succinyl-DAP pathway, aspartate => lysine (M00016)
Threonine biosynthesis, aspartate => homoserine => threonine (M00018)
Isoleucine biosynthesis, threonine => 2-oxobutanoate => isoleucine (M00570)
Leucine biosynthesis, 2-oxoisovalerate => 2-oxoisocaproate (M00432)
Arginine biosynthesis, ornithine => arginine (M00844)
